Pathway: Biosynthesis of amino acids - Ezakiella coagulans
KEGG pathway ecou01230
Organism: Ezakiella coagulans (Prokaryotes > Bacteria > other Bacillota > Ezakiella)
The steps and any description are KEGG's general ones. This genome's genes are matched to them by orthology.
Class: Pathway map

[Glycolysis, core module involving three-carbon compounds (module M00002, complete in this genome)]
(1) Glycerone phosphate <=> D-Glyceraldehyde 3-phosphate. D-Glyceraldehyde 3-phosphate <=> Glycerone phosphate (R01015, EC 5.3.1.1). Catalysed by triosephosphate isomerase (TIM): tpiA (M1R54_01285).
(2) D-Glyceraldehyde 3-phosphate <=> 3-Phospho-D-glyceroyl phosphate. D-Glyceraldehyde 3-phosphate + Orthophosphate + NAD+ <=> 3-Phospho-D-glyceroyl phosphate + NADH + H+ (R01061, EC 1.2.1.12). Catalysed by glyceraldehyde 3-phosphate dehydrogenase (phosphorylating): gap (M1R54_01295).
(3) 3-Phospho-D-glyceroyl phosphate <=> 3-Phospho-D-glycerate. ATP + 3-Phospho-D-glycerate <=> ADP + 3-Phospho-D-glyceroyl phosphate (R01512, EC 2.7.2.3). Catalysed by phosphoglycerate kinase: M1R54_01290.
(4) 3-Phospho-D-glycerate <=> 2-Phospho-D-glycerate. 2-Phospho-D-glycerate <=> 3-Phospho-D-glycerate (R01518, EC 5.4.2.11). Catalysed by 2,3-bisphosphoglycerate-dependent phosphoglycerate mutase: M1R54_08715; 2,3-bisphosphoglycerate-dependent phosphoglycerate mutase: M1R54_08750.
(5) 2-Phospho-D-glycerate <=> Phosphoenolpyruvate. 2-Phospho-D-glycerate <=> Phosphoenolpyruvate + H2O (R00658, EC 4.2.1.11). Catalysed by enolase 1/2/3: eno (M1R54_01280).
(6) Phosphoenolpyruvate => Pyruvate. ATP + Pyruvate <=> ADP + Phosphoenolpyruvate (R00200, EC 2.7.1.40). Catalysed by pyruvate kinase: pyk (M1R54_01805).

[Pentose phosphate pathway, non-oxidative phase, fructose-6P => ribose-5P (module M00007, complete in this genome)]
(1) D-Fructose 6-phosphate + D-Glyceraldehyde 3-phosphate <=> D-Erythrose 4-phosphate + D-Xylulose 5-phosphate (R01067, EC 2.2.1.1). Catalysed by transketolase: tkt (M1R54_08450).
(2) D-Erythrose 4-phosphate + D-Fructose 6-phosphate <=> Sedoheptulose 7-phosphate + D-Glyceraldehyde 3-phosphate. Sedoheptulose 7-phosphate + D-Glyceraldehyde 3-phosphate <=> D-Erythrose 4-phosphate + D-Fructose 6-phosphate (R08575, EC 2.2.1.2). Catalysed by transaldolase: fsa (M1R54_00370).
(3) Sedoheptulose 7-phosphate + D-Glyceraldehyde 3-phosphate <=> D-Ribose 5-phosphate + D-Xylulose 5-phosphate (R01641, EC 2.2.1.1). Catalysed by transketolase: tkt.
(4) D-Xylulose 5-phosphate <=> D-Ribulose 5-phosphate. D-Ribulose 5-phosphate <=> D-Xylulose 5-phosphate (R01529, EC 5.1.3.1). Catalysed by ribulose-phosphate 3-epimerase: rpe (M1R54_09010).
(5) D-Ribulose 5-phosphate <=> D-Ribose 5-phosphate. D-Ribose 5-phosphate <=> D-Ribulose 5-phosphate (R01056, EC 5.3.1.6). Catalysed by ribose 5-phosphate isomerase B: rpiB (M1R54_02355).

[Shikimate pathway, phosphoenolpyruvate + erythrose-4P => chorismate (module M00022, partly present)]
(1) Phosphoenolpyruvate + D-Erythrose 4-phosphate => 2-Dehydro-3-deoxy-D-arabino-heptonate 7-phosphate. Phosphoenolpyruvate + D-Erythrose 4-phosphate + H2O <=> 2-Dehydro-3-deoxy-D-arabino-heptonate 7-phosphate + Orthophosphate (R01826, EC 2.5.1.54). Catalysed by 3-deoxy-7-phosphoheptulonate synthase: aroF (M1R54_08300).
(2) 2-Dehydro-3-deoxy-D-arabino-heptonate 7-phosphate => 3-Dehydroquinate. 2-Dehydro-3-deoxy-D-arabino-heptonate 7-phosphate <=> 3-Dehydroquinate + Orthophosphate (R03083, EC 4.2.3.4). Catalysed by 3-dehydroquinate synthase: M1R54_08305.
(3) 3-Dehydroquinate => 3-Dehydroshikimate. 3-Dehydroquinate <=> 3-Dehydroshikimate + H2O (R03084, EC 4.2.1.10). Catalysed by 3-dehydroquinate dehydratase II: M1R54_08325.
(4) 3-Dehydroshikimate => Shikimate. Reaction R02413. No gene is listed for this step.
(5) Shikimate => Shikimate 3-phosphate. ATP + Shikimate <=> ADP + Shikimate 3-phosphate (R02412, EC 2.7.1.71). Catalysed by shikimate kinase: M1R54_08320.
(6) Shikimate 3-phosphate => 5-O-(1-Carboxyvinyl)-3-phosphoshikimate. Phosphoenolpyruvate + Shikimate 3-phosphate <=> Orthophosphate + 5-O-(1-Carboxyvinyl)-3-phosphoshikimate (R03460, EC 2.5.1.19). Catalysed by 3-phosphoshikimate 1-carboxyvinyltransferase: M1R54_08310.
(7) 5-O-(1-Carboxyvinyl)-3-phosphoshikimate => Chorismate. 5-O-(1-Carboxyvinyl)-3-phosphoshikimate <=> Chorismate + Orthophosphate (R01714, EC 4.2.3.5). Catalysed by chorismate synthase: M1R54_08315.

[Further reactions]
- 3-Methyl-2-oxobutanoic acid <=> L-Valine. L-Valine + 2-Oxoglutarate <=> 3-Methyl-2-oxobutanoic acid + L-Glutamate (R01214, EC 2.6.1.42). Catalysed by branched-chain amino acid aminotransferase: M1R54_08260.
- (S)-3-Methyl-2-oxopentanoic acid <=> L-Isoleucine. L-Isoleucine + 2-Oxoglutarate <=> (S)-3-Methyl-2-oxopentanoic acid + L-Glutamate (R02199, EC 2.6.1.42). Catalysed by branched-chain amino acid aminotransferase: M1R54_08260.
- N-Succinyl-LL-2,6-diaminoheptanedioate => LL-2,6-Diaminoheptanedioate. N-Succinyl-LL-2,6-diaminoheptanedioate + H2O <=> Succinate + LL-2,6-Diaminoheptanedioate (R02734, EC 3.5.1.18). Catalysed by succinyl-diaminopimelate desuccinylase: pepV (M1R54_00785).
- L-Aspartate 4-semialdehyde => L-Homoserine. L-Homoserine + NAD+ <=> L-Aspartate 4-semialdehyde + NADH + H+ (R01773, EC 1.1.1.3). Catalysed by homoserine dehydrogenase: M1R54_02410.
- L-Aspartate 4-semialdehyde => L-Homoserine. L-Homoserine + NADP+ <=> L-Aspartate 4-semialdehyde + NADPH + H+ (R01775, EC 1.1.1.3). Catalysed by homoserine dehydrogenase: M1R54_02410.
- L-Cystathionine => L-Homocysteine. L-Cystathionine + H2O <=> L-Homocysteine + Ammonia + Pyruvate (R01286, EC 4.4.1.13). Catalysed by cysteine-S-conjugate beta-lyase: M1R54_08265.
- L-Homocysteine => L-Methionine. 5-Methyltetrahydrofolate + L-Homocysteine <=> Tetrahydrofolate + L-Methionine (R00946, EC 2.1.1.13). Catalysed by 5-methyltetrahydrofolate--homocysteine methyltransferase: M1R54_05850; methionine synthase / methylenetetrahydrofolate reductase (NADH): M1R54_05855.
- L-Methionine => S-Adenosyl-L-methionine. Orthophosphate + Diphosphate + S-Adenosyl-L-methionine <=> ATP + L-Methionine + H2O (R00177, EC 2.5.1.6). Catalysed by S-adenosylmethionine synthetase: metK (M1R54_01530).
- S-Adenosyl-L-methionine <=> S-Adenosyl-L-homocysteine (R10404, EC 2.1.1.-). Catalysed by putative AdoMet-dependent methyltransferase: M1R54_04475.
- Carbamoyl phosphate + L-Ornithine => L-Citrulline. Carbamoyl phosphate + L-Ornithine <=> Orthophosphate + L-Citrulline (R01398, EC 2.1.3.3). Catalysed by ornithine carbamoyltransferase: argF (M1R54_00720).
- D-Fructose 6-phosphate <=> D-Fructose 1,6-bisphosphate. ATP + D-Fructose 6-phosphate <=> ADP + D-Fructose 1,6-bisphosphate (R00756, EC 2.7.1.11). Catalysed by 6-phosphofructokinase 1: pfkA (M1R54_01810).
- D-Fructose 1,6-bisphosphate <=> D-Glyceraldehyde 3-phosphate. D-Fructose 1,6-bisphosphate <=> Glycerone phosphate + D-Glyceraldehyde 3-phosphate (R01068, EC 4.1.2.13). Catalysed by fructose-bisphosphate aldolase, class I: M1R54_06280.
- Chorismate <=> Prephenate (R01715, EC 5.4.99.5). Catalysed by chorismate mutase: aroH (M1R54_00550).
- D-Ribose 5-phosphate => 5-Phospho-alpha-D-ribose 1-diphosphate. ATP + D-Ribose 5-phosphate <=> AMP + 5-Phospho-alpha-D-ribose 1-diphosphate (R01049, EC 2.7.6.1). Catalysed by ribose-phosphate pyrophosphokinase: M1R54_08675.
- L-Aspartate => L-Asparagine. ATP + L-Aspartate + L-Glutamine + H2O <=> AMP + Diphosphate + L-Asparagine + L-Glutamate (R00578, EC 6.3.5.4). Catalysed by asparagine synthase (glutamine-hydrolysing): asnB (M1R54_01750).
- L-Glutamine => L-Glutamate. 2 L-Glutamate + NADP+ <=> L-Glutamine + 2-Oxoglutarate + NADPH + H+ (R00114, EC 1.4.1.13). Catalysed by glutamate synthase (NADPH) small chain: M1R54_04870.
- L-Threonine <=> Glycine. L-Threonine <=> Glycine + Acetaldehyde (R00751, EC 4.1.2.48). Catalysed by threonine aldolase: M1R54_02605.
- Glycine <=> L-Serine. 5,10-Methylenetetrahydrofolate + Glycine + H2O <=> Tetrahydrofolate + L-Serine (R00945, EC 2.1.2.1). Catalysed by glycine hydroxymethyltransferase: M1R54_08900.
- L-Serine => Pyruvate. L-Serine <=> Pyruvate + Ammonia (R00220, EC 4.3.1.17). Catalysed by L-serine dehydratase: sdaAB (M1R54_01195), sdaAA (M1R54_01200).
- L-Leucine <=> 4-Methyl-2-oxopentanoate. L-Leucine + 2-Oxoglutarate <=> 4-Methyl-2-oxopentanoate + L-Glutamate (R01090, EC 2.6.1.42). Catalysed by branched-chain amino acid aminotransferase: M1R54_08260.

[Modules complete in this genome]
- Glycolysis, core module involving three-carbon compounds (M00002)
- PRPP biosynthesis, ribose-5P => PRPP (M00005)
- Pentose phosphate pathway, non-oxidative phase, fructose-6P => ribose-5P (M00007)
